P1_D1 (Mvgnu/glyclact): Aromatic Compounds Degradation, Toluene Pathway
Organism: an organism or community that the file does not name
14 reactions and 1 gene.
The model file names no subsystems; reactions are grouped by the subsystem or pathway that their identifiers have in BiGG, VMH, KEGG or MetaCyc, so a group may be only a fragment of its pathway.

1. 2 Hydroxymuconate semialdehyde, EC 1.2.1.85
   2-Hydroxymuconate semialdehyde + H2O + NAD+ -> 2-Hydroxymuconate + 3 H+ + NADH  (cytosol)

2. 4 oxalocrotonate tautomerase, EC 5.3.2.6
   2-Hydroxymuconate <-> 4-oxalocrotonate  (cytosol)
   Genes: LEKOLBFH_04508

3. 4 oxalocrotonate decarboxylase
   H+ + 4-oxalocrotonate -> CO2 + 2-Oxopent-4-enoate  (cytosol)

4. Toluene monooxygenase  pWW0, EC 1.14.13.-
   H+ + NADH + O2 + P-methyltoluene -> 4-methylbenzyl alcohol + H2O + NAD+  (cytosol)

5. Benzyl alcohol dehydrogenase, EC 1.1.1.21, 1.1.1.90
   4-methylbenzyl alcohol + NAD+ -> P-methylbenzaldehyde + H+ + NADH  (cytosol)

6. Benzaldehyde dehydrogenase, EC 1.2.1.28, 1.2.1.3, 1.2.1.7
   P-methylbenzaldehyde + H2O + NAD+ -> 2 H+ + NADH + P-toluate  (cytosol)

7. Benzoate 1 2 dioxygenase, EC 1.14.12.-, 1.14.12.10
   H+ + NADH + O2 + P-toluate -> Cis-1,2-Dihydroxy-4-methylcyclohexa-3,5-diene-1-carboxylate + NAD+  (cytosol)

8. 1 2 dihydrodihydroxybenzoate dehydrogenase, EC 1.3.1.67
   Cis-1,2-Dihydroxy-4-methylcyclohexa-3,5-diene-1-carboxylate + NAD+ -> 4-Methylcatechol + CO2 + NADH  (cytosol)

9. Catechol 2 3 dioxygenase, EC 1.13.11.2
   4-Methylcatechol + O2 -> H+ + 2-Hydroxy-5-methyl-cis,cis-muconic semialdehyde  (cytosol)

10. 2 Hydroxymuconate semialdehyde, EC 1.2.1.32, 1.2.1.85
   H2O + 2-Hydroxy-5-methyl-cis,cis-muconic semialdehyde + NAD+ -> 2 H+ + 2-Hydroxy-5-methyl-cis,cis-muconate + NADH  (cytosol)

11. 4 oxalocrotonate tautomerase  pXylene, EC 5.3.2.6
   2-Hydroxy-5-methyl-cis,cis-muconate <-> 2-oxo-5-methyl-cis-muconate  (cytosol)
   Genes: LEKOLBFH_04508

12. 4 oxalocrotonate decarboxylase p xylene, EC 4.1.1.77
   2-oxo-5-methyl-cis-muconate + H+ -> 2-Hydroxy-cis-hex-2,4-dienoate + CO2  (cytosol)

13. 2 oxopent 4 enoate hydratase p xylene, EC 4.2.1.132, 4.2.1.80
   2-Hydroxy-cis-hex-2,4-dienoate + H2O -> 4-Hydroxy-2-oxohexanoic acid  (cytosol)

14. 4-hydroxy-2-oxopentanoate aldolase(p-xylene), EC 4.1.2.n4, 4.1.3.39, 4.1.3.43
   4-Hydroxy-2-oxohexanoic acid -> Propanal + Pyruvate  (cytosol)